AGORA2 Campylobacter jejuni subsp jejuni 110 21: Heme synthesis
Organism: Campylobacter jejuni subsp jejuni 110 21
8 reactions and 8 genes.

1. Ferrochelatase, Cytosol (FCLTc)
   Fe2+ + Protoporphyrin => 2 H+ + Protoheme  (cytosol)
   Genes: CJE3_RS01585

2. glutamate-1-semialdehyde aminotransferase (G1SAT), EC 5.4.3.8
   L-Glutamate 1-semialdehyde <=> 5-Amino-4-oxopentanoate  (cytosol)
   Genes: CJE3_RS03680

3. Porphobilinogen Synthase (PPBNGS), EC 4.2.1.24
   2 5-Amino-4-oxopentanoate => 2 H2O + H+ + Porphobilinogen  (cytosol)
   Genes: CJE3_RS08405

4. Hydroxymethylbilane Synthase (HMBS), EC 2.5.1.61, 4.3.1.8
   H2O + 4 Porphobilinogen => Hydroxymethylbilane + 4 Ammonium  (cytosol)
   Genes: CJE3_RS04035

5. Uroporphyrinogen-Iii Synthase (UPP3S), EC 4.2.1.75
   Hydroxymethylbilane => H2O + Uroporphyrinogen III  (cytosol)
   Genes: CJE3_RS07970 or WP_002858312.1

6. Uroporphyrinogen Decarboxylase (Uroporphyrinogen Iii) (UPPDC1), EC 4.1.1.37
   4 H+ + Uroporphyrinogen III => 4 CO2 + Coproporphyrinogen III  (cytosol)
   Genes: CJE3_RS03355

7. Coproporphyrinogen Oxidase (O2 Required) (CPPPGO), EC 1.3.3.3
   Coproporphyrinogen III + 2 H+ + O2 => 2 CO2 + 2 H2O + Protoporphyrinogen IX  (cytosol)
   Genes: CJE3_RS03865

8. uroporphyrinogen decarboxylase (uroporphyrinogen I) (UPPDC2b), EC 4.1.1.37
   UroporphyrinogenI + 4 H+ => 4 CO2 + Coproporphyrinogen I  (cytosol)
   Genes: CJE3_RS03355